KBase model GCF_000590555.1: Purine metabolism
Organism: Corynebacterium argentoratense DSM 44202
45 reactions and 30 genes.
The model file names no subsystems; reactions are grouped by the subsystem or pathway that their identifiers have in BiGG, VMH, KEGG or MetaCyc, so a group may be only a fragment of its pathway.

reaction | equation | compartment | EC | gene rule | PMID
rxn00097_c0: ATP:AMP phosphotransferase | ATP + AMP + H+ <-> 2 ADP | cytosol | 2.7.4.3 | CARG_RS01425 | -
rxn02938_c0: 1-(5-Phospho-D-ribosyl)-5-amino-4-imidazolecarboxylate carboxy-lyase | H+ + 5'-Phosphoribosyl-4-carboxy-5-aminoimidazole -> CO2 + AIR | cytosol | 4.1.1.21 | (purE [CARG_RS01680] and CARG_RS01675) or CARG_RS01675 or purE [CARG_RS01680] | -
rxn02937_c0: 2-(Formamido)-N1-(5-phosphoribosyl)acetamidine cyclo-ligase (ADP-forming) | ATP + 5'-Phosphoribosylformylglycinamidine <-> ADP + Phosphate + H+ + AIR | cytosol | 6.3.3.1 | purM [CARG_RS08255] | -
rxn04457_c0: rxn04457 | 5-Hydroxy-2-oxo-4-ureido-2,5-dihydro-1H-imidazole-5-carboxylate -> CO2 + (R)-Allantoin | cytosol | - | - | -
rxn00927_c0: Adenosine ribohydrolase | H2O + Adenosine <-> D-Ribose + Adenine | cytosol | 3.2.2.1, 3.2.2.7, 3.2.2.8 | uriH [CARG_RS07090] | -
rxn01545_c0: Xanthosine ribohydrolase | H2O + Xanthosine <-> D-Ribose + XAN | cytosol | 3.2.2.1, 3.2.2.8 | uriH [CARG_RS07090] | -
rxn01299_c0: Inosine ribohydrolase | H2O + Inosine <-> D-Ribose + HYXN | cytosol | 3.2.2.1, 3.2.2.2, 3.2.2.8 | uriH [CARG_RS07090] | -
rxn01226_c0: Guanosine ribohydrolase | H2O + Guanosine <-> D-Ribose + Guanine | cytosol | 3.2.2.1, 3.2.2.8 | uriH [CARG_RS07090] | -
rxn01548_c0: guanosine:phosphate alpha-D-ribosyltransferase | Phosphate + Guanosine <-> Guanine + Ribose 1-phosphate | cytosol | 2.4.2.1, 2.4.2.15 | CARG_RS07600 | -
rxn00915_c0: GMP:diphosphate 5-phospho-alpha-D-ribosyltransferase | PRPP + Guanine -> PPi + H+ + GMP | cytosol | 2.4.2.22, 2.4.2.7, 2.4.2.8 | hpt [CARG_RS08535] or CARG_RS08665 | -
rxn00239_c0: ATP:GMP phosphotransferase | ATP + H+ + GMP <-> ADP + GDP | cytosol | 2.7.4.8 | gmk [CARG_RS05065] | -
rxn01446_c0: Deoxyguanosine:orthophosphate ribosyltransferase | Phosphate + Deoxyguanosine <-> Guanine + deoxyribose-1-phosphate | cytosol | 2.4.2.1, 2.4.2.4 | CARG_RS07600 | -
rxn01859_c0: Deoxyadenosine:orthophosphate ribosyltransferase | Phosphate + Deoxyadenosine <-> Adenine + deoxyribose-1-phosphate | cytosol | 2.4.2.1 | CARG_RS07600 | -
rxn00139_c0: AMP:diphosphate phospho-D-ribosyltransferase | PRPP + Adenine -> PPi + AMP + H+ | cytosol | 2.4.2.7, 2.4.2.8 | CARG_RS05240 | -
rxn01138_c0: Adenosine:phosphate alpha-D-ribosyltransferase | Phosphate + Adenosine <-> Adenine + Ribose 1-phosphate | cytosol | 2.4.2.1 | CARG_RS07600 | -
rxn01358_c0: inosine:phosphate alpha-D-ribosyltransferase | Phosphate + Inosine <-> HYXN + Ribose 1-phosphate | cytosol | 2.4.2.1, 2.4.2.15 | CARG_RS07600 | -
rxn00836_c0: IMP:diphosphate phospho-D-ribosyltransferase | PRPP + HYXN -> PPi + H+ + IMP | cytosol | 2.4.2.8 | hpt [CARG_RS08535] | -
rxn00838_c0: IMP:L-aspartate ligase (GDP-forming) | GTP + L-Aspartate + IMP -> Phosphate + GDP + 2 H+ + Adenylosuccinate | cytosol | 6.3.4.4 | CARG_RS08685 | -
rxn00800_c0: N6-(1,2-dicarboxyethyl)AMP AMP-lyase (fumarate-forming) | Adenylosuccinate <-> AMP + Fumarate | cytosol | 4.3.2.2 | purB [CARG_RS08320] | -
rxn03136_c0: 1-(5'-Phosphoribosyl)-5-amino-4-(N-succinocarboxamide)-imidazole AMP-lyase | SAICAR <-> H+ + Fumarate + AICAR | cytosol | 4.3.2.2 | purB [CARG_RS08320] | -
rxn03137_c0: 10-Formyltetrahydrofolate:5'-phosphoribosyl-5-amino-4-imidazolecarboxamide formyltransferase | 10-Formyltetrahydrofolate + AICAR <-> Tetrahydrofolate + FAICAR | cytosol | 2.1.2.3 | purH [CARG_RS02705] | -
rxn03004_c0: 10-Formyltetrahydrofolate:5'-phosphoribosylglycinamide formyltransferase | 10-Formyltetrahydrofolate + GAR <-> H+ + Tetrahydrofolate + N-Formyl-GAR | cytosol | 2.1.2.2 | purN [CARG_RS02700] | -
rxn03084_c0: 5'-Phosphoribosylformylglycinamide:L-glutamine amido-ligase (ADP-forming) | H2O + ATP + L-Glutamine + N-Formyl-GAR -> ADP + Phosphate + L-Glutamate + H+ + 5'-Phosphoribosylformylglycinamidine | cytosol | 6.3.5.3 | purL [CARG_RS08280] and purS [CARG_RS08290] and purQ [CARG_RS08285] | -
rxn00832_c0: IMP 1,2-hydrolase (decyclizing) | H2O + IMP <-> FAICAR | cytosol | 2.1.2.3, 3.5.4.10 | purH [CARG_RS02705] | -
rxn00834_c0: IMP:NAD+ oxidoreductase | H2O + NAD + IMP <-> NADH + H+ + XMP | cytosol | 1.1.1.205 | guaB [CARG_RS07840] | -
rxn00917_c0: Xanthosine-5'-phosphate:L-glutamine amido-ligase (AMP-forming) | H2O + ATP + L-Glutamine + XMP -> PPi + AMP + L-Glutamate + 3 H+ + GMP | cytosol | 6.3.5.2 | - | -
rxn01985_c0: Deoxyinosine:orthophosphate ribosyltransferase | Phosphate + Deoxyinosine <-> HYXN + deoxyribose-1-phosphate | cytosol | 2.4.2.1, 2.4.2.4 | CARG_RS07600 | -
rxn01649_c0: Xanthosine:orthophosphate ribosyltransferase | Phosphate + Xanthosine <-> XAN + Ribose 1-phosphate | cytosol | 2.4.2.-, 2.4.2.1 | CARG_RS07600 | -
rxn01544_c0: XMP:pyrophosphate phosphoribosyltransferase | PRPP + XAN -> PPi + H+ + XMP | cytosol | 2.4.2.22, 2.4.2.8 | hpt [CARG_RS08535] or CARG_RS08665 | -
rxn00790_c0: 5-phosphoribosylamine:diphosphate phospho-alpha-D-ribosyltransferase (glutamate-amidating) | H2O + L-Glutamine + PRPP -> PPi + L-Glutamate + H+ + 5-Phosphoribosylamine | cytosol | 2.4.2.14 | purF [CARG_RS08260] | -
rxn02895_c0: 5-Phospho-D-ribosylamine:glycine ligase (ADP-forming) | ATP + Glycine + 5-Phosphoribosylamine -> ADP + Phosphate + H+ + GAR | cytosol | 6.3.4.13 | purD [CARG_RS08340] | -
rxn00237_c0: ATP:GDP phosphotransferase | ATP + GDP <-> ADP + GTP | cytosol | 2.7.4.6 | ndk [CARG_RS07355] | -
rxn01509_c0: ATP:(d)GMP phosphotransferase | ATP + H+ + dGMP <-> ADP + dGDP | cytosol | 2.7.4.12, 2.7.4.8 | gmk [CARG_RS05065] | -
rxn01353_c0: ATP:dGDP phosphotransferase | ATP + dGDP <-> ADP + dGTP | cytosol | 2.7.4.6 | ndk [CARG_RS07355] | -
rxn03147_c0: 1-(5-Phosphoribosyl)-5-amino-4-carboxyimidazole:L-aspartate ligase (ADP-forming) | ATP + L-Aspartate + 5'-Phosphoribosyl-4-carboxy-5-aminoimidazole -> ADP + Phosphate + H+ + SAICAR | cytosol | 6.3.2.6 | CARG_RS08305 | -
rxn00515_c0: ATP:IDP phosphotransferase | ATP + IDP <-> ADP + ITP | cytosol | 2.7.4.6 | ndk [CARG_RS07355] | -
rxn00775_c0: ADPribose ribophosphohydrolase | H2O + ADPribose -> AMP + 2 H+ + ribose-5-phosphate | cytosol | 3.6.1.-, 3.6.1.13, 3.6.1.21 | CARG_RS04360 | -
rxn05231_c0: 2'-Deoxyadenosine 5'-diphosphate:oxidized-thioredoxin 2'-oxidoreductase | ADP + trdrd -> H2O + dADP + trdox | cytosol | 1.17.4.1 | nrdE [CARG_RS08020] and nrdI [CARG_RS08025] and nrdF [CARG_RS08005] | -
rxn01127_c0: ATP:dAMP phosphotransferase | ATP + H+ + dAMP <-> ADP + dADP | cytosol | 2.7.4.11, 2.7.4.3 | CARG_RS01425 | -
rxn00839_c0: ATP:dADP phosphotransferase | ATP + dADP <-> ADP + dATP | cytosol | 2.7.4.6 | ndk [CARG_RS07355] | -
rxn00303_c0: ATP:GTP 3'-diphosphotransferase | ATP + GTP <-> AMP + 2 H+ + Guanosine 5'-triphosphate,3'-diphosphate | cytosol | 2.7.6.5 | CARG_RS05235 | -
rxn00065_c0: ATP diphosphate-lyase (cyclizing; 3',5'-cyclic-AMP-forming) | ATP -> PPi + H+ + cAMP | cytosol | 4.6.1.1 | (CARG_RS07200 and CARG_RS00760) or (CARG_RS07200 and CARG_RS00760) | -
rxn05233_c0: 2'-Deoxyguanosine 5'-diphosphate:oxidized-thioredoxin 2'-oxidoreductase | GDP + trdrd -> H2O + dGDP + trdox | cytosol | 1.17.4.1 | nrdE [CARG_RS08020] and nrdF [CARG_RS08005] and nrdI [CARG_RS08025] | -
rxn01858_c0: Deoxyadenosine aminohydrolase | H2O + H+ + Deoxyadenosine -> NH3 + Deoxyinosine | cytosol | 3.5.4.4 | CARG_RS07630 | -
rxn01137_c0: Adenosine aminohydrolase | H2O + H+ + Adenosine -> NH3 + Inosine | cytosol | 3.5.4.4 | CARG_RS07630 | -

Genes: hpt, CARG_RS07600, purB, CARG_RS01425, purE, CARG_RS01675, uriH, CARG_RS05240, purF, ndk, CARG_RS08685, gmk, CARG_RS08665, CARG_RS08305, purH, CARG_RS04360, purD, nrdE, nrdI, nrdF, CARG_RS05235, CARG_RS07200, CARG_RS00760, purM, guaB, purL, purS, purQ, purN, CARG_RS07630